A KEGG organism pathway
Organism: Lapidilactobacillus dextrinicus (Prokaryotes > Bacteria > Bacilli > Lapidilactobacillus)
Genes are placed on KEGG's reference pathway by orthology. The organism may not use every step.
Only part of this genome's gene assignments is listed here. (part 1 of 3)

Reaction sequence 1
(1) alpha-D-Glucose <=> alpha-D-Glucose 6-phosphate. ATP + alpha-D-Glucose <=> ADP + alpha-D-Glucose 6-phosphate (R01786, EC 2.7.1.2). Catalysed by glucokinase: LH506_06360.
(2) alpha-D-Glucose 6-phosphate <=> D-Fructose 6-phosphate (R13199, EC 5.3.1.9). Catalysed by glucose-6-phosphate isomerase: LH506_04315.
(3) D-Fructose 6-phosphate <=> D-Fructose 1,6-bisphosphate. ATP + D-Fructose 6-phosphate <=> ADP + D-Fructose 1,6-bisphosphate (R00756, EC 2.7.1.11). Catalysed by 6-phosphofructokinase 1: pfkA (LH506_05755).
(4) D-Fructose 1,6-bisphosphate <=> Glycerone phosphate + D-Glyceraldehyde 3-phosphate (R01068, EC 4.1.2.13). Catalysed by fructose-bisphosphate aldolase, class II: fba (LH506_04310).
(5) Glycerone phosphate <=> D-Glyceraldehyde 3-phosphate. D-Glyceraldehyde 3-phosphate <=> Glycerone phosphate (R01015, EC 5.3.1.1). Catalysed by triosephosphate isomerase (TIM): LH506_06990.
(6) D-Glyceraldehyde 3-phosphate <=> 3-Phospho-D-glyceroyl phosphate. D-Glyceraldehyde 3-phosphate + Orthophosphate + NAD+ <=> 3-Phospho-D-glyceroyl phosphate + NADH + H+ (R01061, EC 1.2.1.12). Catalysed by glyceraldehyde 3-phosphate dehydrogenase (phosphorylating): gap (LH506_07000).
(7) 3-Phospho-D-glyceroyl phosphate <=> 3-Phospho-D-glycerate. ATP + 3-Phospho-D-glycerate <=> ADP + 3-Phospho-D-glyceroyl phosphate (R01512, EC 2.7.2.3). Catalysed by phosphoglycerate kinase: LH506_06995.
(8) 3-Phospho-D-glycerate <=> 2-Phospho-D-glycerate. 2-Phospho-D-glycerate <=> 3-Phospho-D-glycerate (R01518, EC 5.4.2.11). Catalysed by 2,3-bisphosphoglycerate-dependent phosphoglycerate mutase: LH506_04675, LH506_07940.
(9) 2-Phospho-D-glycerate <=> Phosphoenolpyruvate. 2-Phospho-D-glycerate <=> Phosphoenolpyruvate + H2O (R00658, EC 4.2.1.11). Catalysed by enolase 1/2/3: LH506_06985.
(10) Phosphoenolpyruvate <=> Pyruvate. ATP + Pyruvate <=> ADP + Phosphoenolpyruvate (R00200, EC 2.7.1.40). Catalysed by pyruvate kinase: pyk (LH506_05750).

Reaction sequence 2
(1) D-Fructose 6-phosphate <=> D-Glucosamine 6-phosphate. L-Glutamine + D-Fructose 6-phosphate <=> L-Glutamate + D-Glucosamine 6-phosphate (R00768, EC 2.6.1.16). Catalysed by glutamine---fructose-6-phosphate transaminase (isomerizing): glmS (LH506_03920).
(2) D-Glucosamine 6-phosphate <=> alpha-D-Glucosamine 1-phosphate. alpha-D-Glucosamine 1-phosphate <=> D-Glucosamine 6-phosphate (R02060, EC 5.4.2.10). Catalysed by phosphoglucosamine mutase: LH506_03915.
(3) alpha-D-Glucosamine 1-phosphate <=> N-Acetyl-alpha-D-glucosamine 1-phosphate. Acetyl-CoA + alpha-D-Glucosamine 1-phosphate <=> CoA + N-Acetyl-alpha-D-glucosamine 1-phosphate (R05332, EC 2.3.1.157). Catalysed by bifunctional UDP-N-acetylglucosamine pyrophosphorylase / glucosamine-1-phosphate N-acetyltransferase: glmU (LH506_02670).
(4) N-Acetyl-alpha-D-glucosamine 1-phosphate <=> UDP-N-acetyl-alpha-D-glucosamine. UTP + N-Acetyl-alpha-D-glucosamine 1-phosphate <=> Diphosphate + UDP-N-acetyl-alpha-D-glucosamine (R00416, EC 2.7.7.23). Catalysed by bifunctional UDP-N-acetylglucosamine pyrophosphorylase / glucosamine-1-phosphate N-acetyltransferase: glmU.
(5) UDP-N-acetyl-alpha-D-glucosamine <=> UDP-N-acetyl-3-(1-carboxyvinyl)-D-glucosamine. Phosphoenolpyruvate + UDP-N-acetyl-alpha-D-glucosamine <=> UDP-N-acetyl-3-(1-carboxyvinyl)-D-glucosamine + Orthophosphate (R00660, EC 2.5.1.7). Catalysed by UDP-N-acetylglucosamine 1-carboxyvinyltransferase: murA (LH506_02270), LH506_02705.
(6) UDP-N-acetyl-3-(1-carboxyvinyl)-D-glucosamine <=> UDP-N-acetylmuramate. UDP-N-acetylmuramate + NAD+ <=> UDP-N-acetyl-3-(1-carboxyvinyl)-D-glucosamine + NADH + H+ (R03191, EC 1.3.1.98). Catalysed by UDP-N-acetylmuramate dehydrogenase: murB (LH506_03870). Alternatively: UDP-N-acetylmuramate + NADP+ <=> UDP-N-acetyl-3-(1-carboxyvinyl)-D-glucosamine + NADPH + H+ (R03192, EC 1.3.1.98). Catalysed by UDP-N-acetylmuramate dehydrogenase: murB.

Reaction sequence 3
(1) beta-D-Glucose 6-phosphate <=> D-Glucono-1,5-lactone 6-phosphate. beta-D-Glucose 6-phosphate + NADP+ <=> D-Glucono-1,5-lactone 6-phosphate + NADPH + H+ (R02736, EC 1.1.1.363, 1.1.1.49). Catalysed by glucose-6-phosphate 1-dehydrogenase: LH506_06885. Alternatively: beta-D-Glucose 6-phosphate + NAD+ <=> D-Glucono-1,5-lactone 6-phosphate + NADH + H+ (R10907, EC 1.1.1.363). Catalysed by glucose-6-phosphate 1-dehydrogenase: LH506_06885.
(2) D-Glucono-1,5-lactone 6-phosphate <=> 6-Phospho-D-gluconate. D-Glucono-1,5-lactone 6-phosphate + H2O <=> 6-Phospho-D-gluconate (R02035, EC 3.1.1.31). Catalysed by 6-phosphogluconolactonase: LH506_02500.
(3) 6-Phospho-D-gluconate <=> D-Ribulose 5-phosphate. 6-Phospho-D-gluconate + NADP+ <=> D-Ribulose 5-phosphate + CO2 + NADPH + H+ (R01528, EC 1.1.1.44). Catalysed by 6-phosphogluconate dehydrogenase: gnd (LH506_01755), gndA (LH506_06645). Alternatively: 6-Phospho-D-gluconate + NAD+ <=> D-Ribulose 5-phosphate + CO2 + NADH + H+ (R10221, EC 1.1.1.343). Catalysed by 6-phosphogluconate dehydrogenase: gnd, gndA.

Reaction sequence 4
(1) Pantothenate <=> D-4'-Phosphopantothenate. ATP + Pantothenate <=> ADP + D-4'-Phosphopantothenate (R03018, EC 2.7.1.33). Catalysed by type I pantothenate kinase: LH506_02100.
(2) D-4'-Phosphopantothenate <=> (R)-4'-Phosphopantothenoyl-L-cysteine. CTP + D-4'-Phosphopantothenate + L-Cysteine <=> CMP + Diphosphate + (R)-4'-Phosphopantothenoyl-L-cysteine (R04231, EC 6.3.2.5). Catalysed by phosphopantothenoylcysteine decarboxylase / phosphopantothenate---cysteine ligase: coaBC (LH506_06235).
(3) (R)-4'-Phosphopantothenoyl-L-cysteine <=> Pantetheine 4'-phosphate. (R)-4'-Phosphopantothenoyl-L-cysteine <=> Pantetheine 4'-phosphate + CO2 (R03269, EC 4.1.1.36). Catalysed by phosphopantothenoylcysteine decarboxylase / phosphopantothenate---cysteine ligase: coaBC.
(4) Pantetheine 4'-phosphate <=> Dephospho-CoA. ATP + Pantetheine 4'-phosphate <=> Diphosphate + Dephospho-CoA (R03035, EC 2.7.7.3). Catalysed by pantetheine-phosphate adenylyltransferase: coaD (LH506_07450).
(5) Dephospho-CoA <=> CoA. ATP + Dephospho-CoA <=> ADP + CoA (R00130, EC 2.7.1.24). Catalysed by dephospho-CoA kinase: LH506_06740.

Reaction sequence 5
(1) Tetrahydrofolate <=> 5,10-Methylenetetrahydrofolate. 5,10-Methylenetetrahydrofolate + Glycine + H2O <=> Tetrahydrofolate + L-Serine (R00945, EC 2.1.2.1). Catalysed by glycine hydroxymethyltransferase: LH506_02215.
(2) 5,10-Methylenetetrahydrofolate <=> 5,10-Methenyltetrahydrofolate. 5,10-Methylenetetrahydrofolate + NADP+ <=> 5,10-Methenyltetrahydrofolate + NADPH (R01220, EC 1.5.1.5). Catalysed by methylenetetrahydrofolate dehydrogenase (NADP+) / methenyltetrahydrofolate cyclohydrolase: LH506_06285.
(3) 5,10-Methenyltetrahydrofolate <=> 10-Formyltetrahydrofolate. 5,10-Methenyltetrahydrofolate + H2O <=> 10-Formyltetrahydrofolate + H+ (R01655, EC 3.5.4.9). Catalysed by methylenetetrahydrofolate dehydrogenase (NADP+) / methenyltetrahydrofolate cyclohydrolase: LH506_06285.
(4) 10-Formyltetrahydrofolate <=> Tetrahydrofolate. Tetrahydrofolate + Formate + ATP <=> ADP + Orthophosphate + 10-Formyltetrahydrofolate (R00943, EC 6.3.4.3). Catalysed by formate--tetrahydrofolate ligase: LH506_05385, LH506_07255.

Reaction sequence 6
(1) D-Galactose <=> alpha-D-Galactose (R10619, EC 5.1.3.3). Catalysed by aldose 1-epimerase: LH506_02515.
(2) alpha-D-Galactose <=> alpha-D-Galactose 1-phosphate. ATP + alpha-D-Galactose <=> ADP + alpha-D-Galactose 1-phosphate (R01092, EC 2.7.1.6). Catalysed by galactokinase: LH506_08100.
(3) alpha-D-Galactose 1-phosphate + UDP-glucose <=> UDP-alpha-D-galactose + D-Glucose 1-phosphate. UDP-glucose + alpha-D-Galactose 1-phosphate <=> D-Glucose 1-phosphate + UDP-alpha-D-galactose (R00955, EC 2.7.7.12). Catalysed by UDPglucose--hexose-1-phosphate uridylyltransferase: LH506_08095.
(4) UDP-alpha-D-galactose <=> UDP-glucose. UDP-glucose <=> UDP-alpha-D-galactose (R00291, EC 5.1.3.2). Catalysed by UDP-glucose 4-epimerase: LH506_06525, galE (LH506_08105).

Reaction sequence 7
(1) Dimethylallyl diphosphate + Isopentenyl diphosphate <=> Geranyl diphosphate. Dimethylallyl diphosphate + Isopentenyl diphosphate <=> Diphosphate + Geranyl diphosphate (R01658, EC 2.5.1.1). Catalysed by geranylgeranyl diphosphate synthase, type II: LH506_06270.
(2) Geranyl diphosphate + Isopentenyl diphosphate <=> trans,trans-Farnesyl diphosphate. Geranyl diphosphate + Isopentenyl diphosphate <=> Diphosphate + trans,trans-Farnesyl diphosphate (R02003, EC 2.5.1.10). Catalysed by geranylgeranyl diphosphate synthase, type II: LH506_06270.
(3) trans,trans-Farnesyl diphosphate + Isopentenyl diphosphate <=> Geranylgeranyl diphosphate. trans,trans-Farnesyl diphosphate + Isopentenyl diphosphate <=> Diphosphate + Geranylgeranyl diphosphate (R02061, EC 2.5.1.29). Catalysed by geranylgeranyl diphosphate synthase, type II: LH506_06270.

Reaction sequence 8
(1) alpha-D-Glucose <=> alpha-D-Glucose 6-phosphate. Reaction R01786 (LH506_06360), as in step 1 of reaction sequence 1.
(2) alpha-D-Glucose 6-phosphate <=> D-Glucose 1-phosphate. D-Glucose 1-phosphate <=> alpha-D-Glucose 6-phosphate (R00959, EC 5.4.2.2). Catalysed by phosphoglucomutase: LH506_01045.
(3) D-Glucose 1-phosphate <=> UDP-glucose. UTP + D-Glucose 1-phosphate <=> Diphosphate + UDP-glucose (R00289, EC 2.7.7.9). Catalysed by UTP--glucose-1-phosphate uridylyltransferase: galU (LH506_01185).

Reaction sequence 9
(1) L-Serine <=> O-Acetyl-L-serine. L-Serine + Acetyl-CoA <=> O-Acetyl-L-serine + CoA (R00586, EC 2.3.1.30). Catalysed by serine O-acetyltransferase: LH506_06625.
(2) O-Acetyl-L-serine + Hydrogen sulfide <=> L-Cysteine. O-Acetyl-L-serine + Hydrogen sulfide <=> L-Cysteine + Acetate (R00897, EC 2.5.1.47). Catalysed by cysteine synthase: cysK (LH506_06620).

Reaction sequence 10
(1) Acetyl-CoA <=> Acetyl phosphate. Acetyl-CoA + Orthophosphate <=> CoA + Acetyl phosphate (R00230, EC 2.3.1.8). Catalysed by phosphate acetyltransferase: pta (LH506_03845).
(2) Acetyl phosphate <=> Acetate. ATP + Acetate <=> ADP + Acetyl phosphate (R00315, EC 2.7.2.1). Catalysed by acetate kinase: LH506_00285, LH506_03990.

Reaction sequence 11
(1) 5-Phospho-alpha-D-ribose 1-diphosphate + L-Glutamine <=> 5-Phosphoribosylamine. 5-Phosphoribosylamine + Diphosphate + L-Glutamate <=> L-Glutamine + 5-Phospho-alpha-D-ribose 1-diphosphate + H2O (R01072, EC 2.4.2.14). Catalysed by amidophosphoribosyltransferase: LH506_07280.
(2) 5-Phosphoribosylamine <=> 5'-Phosphoribosylglycinamide. ATP + 5-Phosphoribosylamine + Glycine <=> ADP + Orthophosphate + 5'-Phosphoribosylglycinamide (R04144, EC 6.3.4.13). Catalysed by phosphoribosylamine---glycine ligase: purD (LH506_07260).
(3) 5'-Phosphoribosylglycinamide <=> 5'-Phosphoribosyl-N-formylglycinamide. 10-Formyltetrahydrofolate + 5'-Phosphoribosylglycinamide <=> Tetrahydrofolate + 5'-Phosphoribosyl-N-formylglycinamide (R04325, EC 2.1.2.2). Catalysed by phosphoribosylglycinamide formyltransferase 1: LH506_07270.
(4) 5'-Phosphoribosyl-N-formylglycinamide <=> 2-(Formamido)-N1-(5'-phosphoribosyl)acetamidine. ATP + 5'-Phosphoribosyl-N-formylglycinamide + L-Glutamine + H2O <=> ADP + Orthophosphate + 2-(Formamido)-N1-(5'-phosphoribosyl)acetamidine + L-Glutamate (R04463, EC 6.3.5.3). Catalysed by phosphoribosylformylglycinamidine synthase subunit PurS: purS (LH506_07295); phosphoribosylformylglycinamidine synthase subunit PurQ / glutaminase: purQ (LH506_07290).
(5) 2-(Formamido)-N1-(5'-phosphoribosyl)acetamidine <=> Aminoimidazole ribotide. ATP + 2-(Formamido)-N1-(5'-phosphoribosyl)acetamidine <=> ADP + Orthophosphate + Aminoimidazole ribotide (R04208, EC 6.3.3.1). Catalysed by phosphoribosylformylglycinamidine cyclo-ligase: LH506_07275.
(6) Aminoimidazole ribotide <=> 5-Carboxyamino-1-(5-phospho-D-ribosyl)imidazole. ATP + Aminoimidazole ribotide + HCO3- <=> ADP + Orthophosphate + 5-Carboxyamino-1-(5-phospho-D-ribosyl)imidazole (R07404, EC 6.3.4.18). Catalysed by 5-(carboxyamino)imidazole ribonucleotide synthase: LH506_00985, purK (LH506_07305).
(7) 5-Carboxyamino-1-(5-phospho-D-ribosyl)imidazole <=> 1-(5-Phospho-D-ribosyl)-5-amino-4-imidazolecarboxylate (R07405, EC 5.4.99.18). Catalysed by 5-(carboxyamino)imidazole ribonucleotide mutase: purE (LH506_07310).
(8) 1-(5-Phospho-D-ribosyl)-5-amino-4-imidazolecarboxylate <=> 1-(5'-Phosphoribosyl)-5-amino-4-(N-succinocarboxamide)-imidazole. ATP + 1-(5-Phospho-D-ribosyl)-5-amino-4-imidazolecarboxylate + L-Aspartate <=> ADP + Orthophosphate + 1-(5'-Phosphoribosyl)-5-amino-4-(N-succinocarboxamide)-imidazole (R04591, EC 6.3.2.6). Catalysed by phosphoribosylaminoimidazole-succinocarboxamide synthase: LH506_07300.
(9) 1-(5'-Phosphoribosyl)-5-amino-4-(N-succinocarboxamide)-imidazole <=> 1-(5'-Phosphoribosyl)-5-amino-4-imidazolecarboxamide. 1-(5'-Phosphoribosyl)-5-amino-4-(N-succinocarboxamide)-imidazole <=> Fumarate + 1-(5'-Phosphoribosyl)-5-amino-4-imidazolecarboxamide (R04559, EC 4.3.2.2). Catalysed by adenylosuccinate lyase: purB (LH506_07250).
(10) 1-(5'-Phosphoribosyl)-5-amino-4-imidazolecarboxamide <=> 1-(5'-Phosphoribosyl)-5-formamido-4-imidazolecarboxamide. 10-Formyltetrahydrofolate + 1-(5'-Phosphoribosyl)-5-amino-4-imidazolecarboxamide <=> Tetrahydrofolate + 1-(5'-Phosphoribosyl)-5-formamido-4-imidazolecarboxamide (R04560, EC 2.1.2.3). Catalysed by phosphoribosylaminoimidazolecarboxamide formyltransferase / IMP cyclohydrolase: purH (LH506_07265).
(11) 1-(5'-Phosphoribosyl)-5-formamido-4-imidazolecarboxamide <=> IMP. IMP + H2O <=> 1-(5'-Phosphoribosyl)-5-formamido-4-imidazolecarboxamide (R01127, EC 3.5.4.10). Catalysed by phosphoribosylaminoimidazolecarboxamide formyltransferase / IMP cyclohydrolase: purH.

Reaction sequence 12 (genes listed for only part of it)
(1) beta-D-Glucose 6-phosphate <=> D-Glucono-1,5-lactone 6-phosphate. Reaction R02736 (LH506_06885), as in step 1 of reaction sequence 3. Alternatively: Reaction R10907 (LH506_06885), as in step 1 of reaction sequence 3.
(2) D-Glucono-1,5-lactone 6-phosphate <=> 6-Phospho-D-gluconate. Reaction R02035 (LH506_02500), as in step 2 of reaction sequence 3.
(3) 6-Phospho-D-gluconate <=> D-Ribulose 5-phosphate. Reaction R01528 (gnd, gndA), as in step 3 of reaction sequence 3. Alternatively: Reaction R10221 (gnd, gndA), as in step 3 of reaction sequence 3.
(4) D-Ribulose 5-phosphate <=> D-Xylulose 5-phosphate (R01529, EC 5.1.3.1). Catalysed by ribulose-phosphate 3-epimerase: rpe (LH506_08120).
(5) From the product of step 3: D-Ribulose 5-phosphate <=> D-Ribose 5-phosphate. D-Ribose 5-phosphate <=> D-Ribulose 5-phosphate (R01056, EC 5.3.1.6). Catalysed by ribose 5-phosphate isomerase A: rpiA (LH506_04685).
(6) D-Ribose 5-phosphate + D-Xylulose 5-phosphate <=> Sedoheptulose 7-phosphate + D-Glyceraldehyde 3-phosphate. Reaction R01641.
(7) Sedoheptulose 7-phosphate + D-Glyceraldehyde 3-phosphate <=> D-Erythrose 4-phosphate + D-Fructose 6-phosphate (R08575, EC 2.2.1.2). Catalysed by transaldolase: LH506_01055.
(8) D-Erythrose 4-phosphate + D-Xylulose 5-phosphate <=> D-Fructose 6-phosphate + D-Glyceraldehyde 3-phosphate. Reaction R01067.
(9) D-Fructose 6-phosphate <=> alpha-D-Glucose 6-phosphate. Reaction R13199 (LH506_04315), as in step 2 of reaction sequence 1.
(10) alpha-D-Glucose 6-phosphate <=> beta-D-Glucose 6-phosphate (R02739, EC 5.3.1.9). Catalysed by glucose-6-phosphate isomerase: LH506_04315.

Reaction sequence 13 (genes listed for only part of it)
(1) GTP <=> Formamidopyrimidine nucleoside triphosphate. GTP + H2O <=> Formamidopyrimidine nucleoside triphosphate (R00428, EC 3.5.4.16). Catalysed by GTP cyclohydrolase IA: folE (LH506_03500).
(2) Formamidopyrimidine nucleoside triphosphate <=> 2,5-Diaminopyrimidine nucleoside triphosphate. Formamidopyrimidine nucleoside triphosphate + H2O <=> 2,5-Diaminopyrimidine nucleoside triphosphate + Formate (R05046, EC 3.5.4.16). Catalysed by GTP cyclohydrolase IA: folE.
(3) 2,5-Diaminopyrimidine nucleoside triphosphate <=> 2,5-Diamino-6-(5'-triphosphoryl-3',4'-trihydroxy-2'-oxopentyl)-amino-4-oxopyrimidine (R05048, EC 3.5.4.16). Catalysed by GTP cyclohydrolase IA: folE.
(4) 2,5-Diamino-6-(5'-triphosphoryl-3',4'-trihydroxy-2'-oxopentyl)-amino-4-oxopyrimidine <=> 7,8-Dihydroneopterin 3'-triphosphate. 7,8-Dihydroneopterin 3'-triphosphate + H2O <=> 2,5-Diamino-6-(5'-triphosphoryl-3',4'-trihydroxy-2'-oxopentyl)-amino-4-oxopyrimidine (R04639, EC 3.5.4.16). Catalysed by GTP cyclohydrolase IA: folE.
(5) 7,8-Dihydroneopterin 3'-triphosphate <=> Dihydroneopterin phosphate. Reaction R04638.
(6) Dihydroneopterin phosphate <=> 7,8-Dihydroneopterin. Reaction R04621.
(7) 7,8-Dihydroneopterin <=> 6-(Hydroxymethyl)-7,8-dihydropterin. Reaction R03504.
(8) 6-(Hydroxymethyl)-7,8-dihydropterin <=> 6-Hydroxymethyl-7,8-dihydropterin diphosphate. Reaction R03503.
(9) From the product of step 7: 6-(Hydroxymethyl)-7,8-dihydropterin <=> Dihydropteroate. Reaction R03066.
(10) From the product of step 8: 6-Hydroxymethyl-7,8-dihydropterin diphosphate <=> Dihydropteroate. Reaction R03067.
(11) Dihydropteroate <=> Dihydrofolate. ATP + Dihydropteroate + L-Glutamate <=> ADP + Orthophosphate + Dihydrofolate (R02237, EC 6.3.2.12, 6.3.2.17). Catalysed by dihydrofolate synthase / folylpolyglutamate synthase: LH506_01895.
(12) Dihydrofolate <=> Tetrahydrofolate. Tetrahydrofolate + NAD+ <=> Dihydrofolate + NADH + H+ (R00936, EC 1.5.1.3). Catalysed by dihydrofolate reductase: LH506_05645. Alternatively: Tetrahydrofolate + NADP+ <=> Dihydrofolate + NADPH + H+ (R00939, EC 1.5.1.3). Catalysed by dihydrofolate reductase: LH506_05645.

Reaction sequence 14 (genes listed for only part of it)
(1) Phosphoenolpyruvate + D-Erythrose 4-phosphate <=> 2-Dehydro-3-deoxy-D-arabino-heptonate 7-phosphate. Phosphoenolpyruvate + D-Erythrose 4-phosphate + H2O <=> 2-Dehydro-3-deoxy-D-arabino-heptonate 7-phosphate + Orthophosphate (R01826, EC 2.5.1.54). Catalysed by 3-deoxy-7-phosphoheptulonate synthase: aroF (LH506_05115).
(2) 2-Dehydro-3-deoxy-D-arabino-heptonate 7-phosphate <=> 3-Dehydroquinate. 2-Dehydro-3-deoxy-D-arabino-heptonate 7-phosphate <=> 3-Dehydroquinate + Orthophosphate (R03083, EC 4.2.3.4). Catalysed by 3-dehydroquinate synthase: aroB (LH506_05120).
(3) 3-Dehydroquinate <=> 3-Dehydroshikimate. 3-Dehydroquinate <=> 3-Dehydroshikimate + H2O (R03084, EC 4.2.1.10). Catalysed by 3-dehydroquinate dehydratase I: LH506_01395.
(4) 3-Dehydroshikimate <=> Shikimate. Reaction R02413.
(5) Shikimate <=> Shikimate 3-phosphate. ATP + Shikimate <=> ADP + Shikimate 3-phosphate (R02412, EC 2.7.1.71). Catalysed by shikimate kinase: LH506_05135.
(6) Shikimate 3-phosphate <=> 5-O-(1-Carboxyvinyl)-3-phosphoshikimate. Phosphoenolpyruvate + Shikimate 3-phosphate <=> Orthophosphate + 5-O-(1-Carboxyvinyl)-3-phosphoshikimate (R03460, EC 2.5.1.19). Catalysed by 3-phosphoshikimate 1-carboxyvinyltransferase: aroA (LH506_05130).
(7) 5-O-(1-Carboxyvinyl)-3-phosphoshikimate <=> Chorismate. 5-O-(1-Carboxyvinyl)-3-phosphoshikimate <=> Chorismate + Orthophosphate (R01714, EC 4.2.3.5). Catalysed by chorismate synthase: aroC (LH506_05125).

Reaction sequence 15
(1) L-Glutamine <=> Carbamoyl phosphate. 2 ATP + L-Glutamine + HCO3- + H2O <=> 2 ADP + Orthophosphate + L-Glutamate + Carbamoyl phosphate (R00575, EC 6.3.5.5). Catalysed by carbamoyl-phosphate synthase large subunit: LH506_01335, LH506_01345, LH506_05420, carB (LH506_05975); carbamoyl-phosphate synthase small subunit: LH506_05415, LH506_05980.
(2) Carbamoyl phosphate <=> N-Carbamoyl-L-aspartate. Carbamoyl phosphate + L-Aspartate <=> Orthophosphate + N-Carbamoyl-L-aspartate (R01397, EC 2.1.3.2). Catalysed by aspartate carbamoyltransferase catalytic subunit: LH506_05990.
(3) N-Carbamoyl-L-aspartate <=> (S)-Dihydroorotate. (S)-Dihydroorotate + H2O <=> N-Carbamoyl-L-aspartate (R01993, EC 3.5.2.3). Catalysed by dihydroorotase: LH506_05985.
(4) (S)-Dihydroorotate <=> Orotate. (S)-Dihydroorotate + NAD+ <=> Orotate + H+ + NADH (R01869, EC 1.3.1.14). Catalysed by dihydroorotate dehydrogenase (NAD+) catalytic subunit: LH506_05970.
(5) Orotate + 5-Phospho-alpha-D-ribose 1-diphosphate <=> Orotidine 5'-phosphate. Orotidine 5'-phosphate + Diphosphate <=> Orotate + 5-Phospho-alpha-D-ribose 1-diphosphate (R01870, EC 2.4.2.10). Catalysed by orotate phosphoribosyltransferase: LH506_02570.
(6) Orotidine 5'-phosphate <=> UMP. Orotidine 5'-phosphate <=> UMP + CO2 (R00965, EC 4.1.1.23). Catalysed by orotidine-5'-phosphate decarboxylase: pyrF (LH506_02575).

Reaction sequence 16 (genes listed for only part of it)
(1) Acetyl-CoA <=> Acetoacetyl-CoA. 2 Acetyl-CoA <=> CoA + Acetoacetyl-CoA (R00238, EC 2.3.1.9). Catalysed by acetyl-CoA C-acetyltransferase: LH506_01110.
(2) Acetoacetyl-CoA + Acetyl-CoA <=> (S)-3-Hydroxy-3-methylglutaryl-CoA. (S)-3-Hydroxy-3-methylglutaryl-CoA + CoA <=> Acetyl-CoA + H2O + Acetoacetyl-CoA (R01978, EC 2.3.3.10). Catalysed by hydroxymethylglutaryl-CoA synthase: LH506_01120.
(3) (S)-3-Hydroxy-3-methylglutaryl-CoA <=> (R)-Mevalonate. Reaction R02082.
(4) (R)-Mevalonate <=> (R)-5-Phosphomevalonate. ATP + (R)-Mevalonate <=> ADP + (R)-5-Phosphomevalonate (R02245, EC 2.7.1.36). Catalysed by mevalonate kinase: mvk (LH506_05255).
(5) (R)-5-Phosphomevalonate <=> (R)-5-Diphosphomevalonate. ATP + (R)-5-Phosphomevalonate <=> ADP + (R)-5-Diphosphomevalonate (R03245, EC 2.7.4.2). Catalysed by phosphomevalonate kinase: LH506_05245.
(6) (R)-5-Diphosphomevalonate <=> Isopentenyl diphosphate. ATP + (R)-5-Diphosphomevalonate <=> ADP + Orthophosphate + Isopentenyl diphosphate + CO2 (R01121, EC 4.1.1.33). Catalysed by diphosphomevalonate decarboxylase: mvaD (LH506_05250).
(7) Isopentenyl diphosphate <=> Dimethylallyl diphosphate (R01123, EC 5.3.3.2). Catalysed by isopentenyl-diphosphate Delta-isomerase: LH506_05240.

Reaction sequence 17 (genes listed for only part of it)
(1) IMP <=> Xanthosine 5'-phosphate. IMP + NAD+ + H2O <=> Xanthosine 5'-phosphate + NADH + H+ (R01130, EC 1.1.1.205). Catalysed by IMP dehydrogenase: guaB (LH506_08795).
(2) Xanthosine 5'-phosphate <=> GMP. ATP + Xanthosine 5'-phosphate + Ammonia <=> AMP + Diphosphate + GMP (R01230, EC 6.3.5.2). Catalysed by GMP synthase (glutamine-hydrolysing): guaA (LH506_02105). Alternatively: ATP + Xanthosine 5'-phosphate + L-Glutamine + H2O <=> AMP + Diphosphate + GMP + L-Glutamate (R01231, EC 6.3.5.2). Catalysed by GMP synthase (glutamine-hydrolysing): guaA.
(3) GMP <=> GDP. ATP + GMP <=> ADP + GDP (R00332, EC 2.7.4.8). Catalysed by guanylate kinase: LH506_06245, LH506_08590.
(4) GDP <=> GTP. Reaction R00330.

Reaction sequence 18 (genes listed for only part of it)
(1) ADP <=> dADP. dADP + Thioredoxin disulfide + H2O <=> Thioredoxin + ADP (R02017, EC 1.17.4.1). Catalysed by ribonucleoside-diphosphate reductase alpha chain: nrdE (LH506_08625); ribonucleoside-diphosphate reductase beta chain: nrdF (LH506_08635).
(2) dADP <=> dATP. Reaction R01137.
(3) New starting compound: GDP <=> dGDP. dGDP + Thioredoxin disulfide + H2O <=> GDP + Thioredoxin (R02019, EC 1.17.4.1). Catalysed by ribonucleoside-diphosphate reductase alpha chain: nrdE; ribonucleoside-diphosphate reductase beta chain: nrdF.
(4) dGDP <=> dGTP. Reaction R01857.
(5) New starting compound: CDP <=> dCDP. dCDP + Thioredoxin disulfide + H2O <=> Thioredoxin + CDP (R02024, EC 1.17.4.1). Catalysed by ribonucleoside-diphosphate reductase alpha chain: nrdE; ribonucleoside-diphosphate reductase beta chain: nrdF.
(6) dCDP <=> dCTP. Reaction R02326.
(7) New starting compound: UDP <=> dUDP. dUDP + Thioredoxin disulfide + H2O <=> Thioredoxin + UDP (R02018, EC 1.17.4.1). Catalysed by ribonucleoside-diphosphate reductase alpha chain: nrdE; ribonucleoside-diphosphate reductase beta chain: nrdF.
(8) dUDP <=> dUTP. Reaction R02331.

Reaction sequence 19 (genes listed for only part of it)
(1) UDP <=> dUDP. Reaction R02018 (nrdE, nrdF), as in step 7 of reaction sequence 18.
(2) dUDP <=> dUTP. Reaction R02331.
(3) dUTP <=> dUMP. dUTP + H2O <=> dUMP + Diphosphate (R02100, EC 3.6.1.23). Catalysed by dUTP diphosphatase: LH506_04695.
(4) dUMP <=> dTMP. dUMP + 5,10-Methylenetetrahydrofolate <=> Dihydrofolate + dTMP (R02101, EC 2.1.1.45). Catalysed by thymidylate synthase: LH506_05650.
(5) dTMP <=> dTDP. ATP + dTMP <=> ADP + dTDP (R02094, EC 2.7.4.9). Catalysed by dTMP kinase: LH506_05950.
(6) dTDP <=> dTTP. Reaction R02093.

Reaction sequence 20 (genes listed for only part of it)
(1) IMP <=> N6-(1,2-Dicarboxyethyl)-AMP. GTP + IMP + L-Aspartate <=> GDP + Orthophosphate + N6-(1,2-Dicarboxyethyl)-AMP (R01135, EC 6.3.4.4). Catalysed by adenylosuccinate synthase: LH506_00065.
(2) N6-(1,2-Dicarboxyethyl)-AMP <=> AMP. N6-(1,2-Dicarboxyethyl)-AMP <=> Fumarate + AMP (R01083, EC 4.3.2.2). Catalysed by adenylosuccinate lyase: purB.
(3) AMP <=> ADP. ATP + AMP <=> 2 ADP (R00127, EC 2.7.4.3). Catalysed by adenylate kinase: LH506_03065.
(4) ADP <=> ATP. Reaction R00331.

Reaction sequence 21 (genes listed for only part of it)
(1) UMP <=> UDP. ATP + UMP <=> ADP + UDP (R00158, EC 2.7.4.22). Catalysed by uridylate kinase: LH506_04745.
(2) UDP <=> UTP. Reaction R00156.
(3) UTP <=> CTP. ATP + UTP + Ammonia <=> ADP + Orthophosphate + CTP (R00571, EC 6.3.4.2). Catalysed by CTP synthase: LH506_02700. Alternatively: ATP + UTP + L-Glutamine + H2O <=> ADP + Orthophosphate + CTP + L-Glutamate (R00573, EC 6.3.4.2). Catalysed by CTP synthase: LH506_02700.
(4) CTP <=> CDP. Reaction R00570.

Further reactions
* Acetoacetyl-[acp] <=> (3R)-3-Hydroxybutanoyl-[acyl-carrier protein]. (3R)-3-Hydroxybutanoyl-[acyl-carrier protein] + NADP+ <=> Acetoacetyl-[acp] + NADPH + H+ (R04533, EC 1.1.1.100). Catalysed by 3-oxoacyl-[acyl-carrier protein] reductase: LH506_01690, LH506_02125, LH506_03495.
* 3-Oxohexanoyl-[acp] <=> (3R)-3-Hydroxyhexanoyl-[acyl-carrier protein]. (3R)-3-Hydroxyhexanoyl-[acyl-carrier protein] + NADP+ <=> 3-Oxohexanoyl-[acp] + NADPH + H+ (R04953, EC 1.1.1.100). Catalysed by 3-oxoacyl-[acyl-carrier protein] reductase: LH506_01690, LH506_02125, LH506_03495.
* 3-Oxooctanoyl-[acp] <=> (3R)-3-Hydroxyoctanoyl-[acyl-carrier protein]. (3R)-3-Hydroxyoctanoyl-[acyl-carrier protein] + NADP+ <=> 3-Oxooctanoyl-[acp] + NADPH + H+ (R04536, EC 1.1.1.100). Catalysed by 3-oxoacyl-[acyl-carrier protein] reductase: LH506_01690, LH506_02125, LH506_03495.
* 3-Oxodecanoyl-[acp] <=> (3R)-3-Hydroxydecanoyl-[acyl-carrier protein]. (3R)-3-Hydroxydecanoyl-[acyl-carrier protein] + NADP+ <=> 3-Oxodecanoyl-[acp] + NADPH (R04534, EC 1.1.1.100). Catalysed by 3-oxoacyl-[acyl-carrier protein] reductase: LH506_01690, LH506_02125, LH506_03495.
* 3-Oxododecanoyl-[acp] <=> (3R)-3-Hydroxydodecanoyl-[acyl-carrier protein]. (3R)-3-Hydroxydodecanoyl-[acyl-carrier protein] + NADP+ <=> 3-Oxododecanoyl-[acp] + NADPH + H+ (R04964, EC 1.1.1.100). Catalysed by 3-oxoacyl-[acyl-carrier protein] reductase: LH506_01690, LH506_02125, LH506_03495.
* 3-Oxotetradecanoyl-[acp] <=> (3R)-3-Hydroxytetradecanoyl-[acyl-carrier protein]. (3R)-3-Hydroxytetradecanoyl-[acyl-carrier protein] + NADP+ <=> 3-Oxotetradecanoyl-[acp] + NADPH + H+ (R04566, EC 1.1.1.100). Catalysed by 3-oxoacyl-[acyl-carrier protein] reductase: LH506_01690, LH506_02125, LH506_03495.
* 3-Oxohexadecanoyl-[acp] <=> (3R)-3-Hydroxypalmitoyl-[acyl-carrier protein]. (3R)-3-Hydroxypalmitoyl-[acyl-carrier protein] + NADP+ <=> 3-Oxohexadecanoyl-[acp] + NADPH + H+ (R04543, EC 1.1.1.100). Catalysed by 3-oxoacyl-[acyl-carrier protein] reductase: LH506_01690, LH506_02125, LH506_03495.
* 3-Oxohexanoyl-CoA <=> Butanoyl-CoA + Acetyl-CoA. Acetyl-CoA + Butanoyl-CoA <=> CoA + 3-Oxohexanoyl-CoA (R01177, EC 2.3.1.9). Catalysed by acetyl-CoA C-acetyltransferase: LH506_01110.
* 2-Hydroxymuconate <=> gamma-Oxalocrotonate (R03966, EC 5.3.2.6). Catalysed by 4-oxalocrotonate tautomerase: LH506_05155.
* Acetaldehyde <=> Acetyl-CoA. Acetaldehyde + CoA + NAD+ <=> Acetyl-CoA + NADH + H+ (R00228, EC 1.2.1.10). Catalysed by acetaldehyde dehydrogenase / alcohol dehydrogenase: adhE (LH506_06890).
* 2-Hydroxy-5-methyl-cis,cis-muconate <=> 2-Oxo-5-methyl-cis-muconate (R05389, EC 5.3.2.6). Catalysed by 4-oxalocrotonate tautomerase: LH506_05155.
* D-Erythrose 4-phosphate + Glycerone phosphate <=> Sedoheptulose 1,7-bisphosphate. Sedoheptulose 1,7-bisphosphate <=> Glycerone phosphate + D-Erythrose 4-phosphate (R01829, EC 4.1.2.13). Catalysed by fructose-bisphosphate aldolase, class II: fba.

Name of this pathway: Metabolic pathways - Lapidilactobacillus dextrinicus
KEGG pathway ldx01100
Class: Pathway map
